Cardiolipin Biosynthesis CL(12:0/14:0/14:0/i-15:0) (SMP0264327, PW266121)

Organism: Mus musculus
Category: Metabolite Pathway / Metabolic
Propagated by homology from PW191629

Description:
Cardiolipin (CL) is an important component of the inner mitochondrial membrane where it constitutes about 20% of the total lipid composition. It is essential for the optimal function of numerous enzymes that are involved in mitochondrial energy metabolism (Wikipedia). Cardiolipin biosynthesis occurs mainly in the mitochondria, but there also exists an alternative synthesis route for CDP-diacylglycerol that takes place in the endoplasmic reticulum. This second route may supplement this pathway. All membrane-localized enzymes are coloured dark green in the image. First, dihydroxyacetone phosphate (or glycerone phosphate) from glycolysis is used by the cytosolic enzyme glycerol-3-phosphate dehydrogenase [NAD(+)] to synthesize sn-glycerol 3-phosphate. Second, the mitochondrial outer membrane enzyme glycerol-3-phosphate acyltransferase esterifies an acyl-group to the sn-1 position of sn-glycerol 3-phosphate to form 1-acyl-sn-glycerol 3-phosphate (lysophosphatidic acid or LPA). Third, the enzyme 1-acyl-sn-glycerol-3-phosphate acyltransferase converts LPA into phosphatidic acid (PA or 1,2-diacyl-sn-glycerol 3-phosphate) by esterifying an acyl-group to the sn-2 position of the glycerol backbone. PA is then transferred to the inner mitochondrial membrane to continue cardiolipin synthesis. Fourth, magnesium-dependent phosphatidate cytidylyltransferase catalyzes the conversion of PA into CDP-diacylglycerol. Fifth, CDP-diacylglycerol--glycerol-3-phosphate 3-phosphatidyltransferase synthesizes phosphatidylglycerophosphate (PGP). Sixth, phosphatidylglycerophosphatase and protein-tyrosine phosphatase dephosphorylates PGP to form phosphatidylglycerol (PG). Last, cardiolipin synthase catalyzes the synthesis of cardiolipin by transferring a phosphatidyl group from a second CDP-diacylglycerol to PG. It requires a divalent metal cation cofactor.

Proteins:
Glycerol-3-phosphate dehydrogenase [NAD(+)], cytoplasmic (Gpd1, P13707); Glycerol-3-phosphate dehydrogenase [NAD(+)], cytoplasmic (Gpd1, Q5DTS5); 1-Acyl-sn-glycerol-3-phosphate acyltransferase epsilon (Agpat5, Q9D1E8); 1-acyl-sn-glycerol-3-phosphate acyltransferase epsilon (Agpat5, Q8CGN6); Phosphatidate cytidylyltransferase 2 (Cds2, Q99L43); Phosphatidate cytidylyltransferase 2 (Cds2, Q6NSU1); CDP-diacylglycerol--glycerol-3-phosphate 3-phosphatidyltransferase, mitochondrial (Pgs1, Q8BHF7); CDP-diacylglycerol--glycerol-3-phosphate 3-phosphatidyltransferase, mitochondrial (Pgs1, Q8R4R7); Phosphatidylglycerophosphatase and protein-tyrosine phosphatase 1 (Ptpmt1, Q66GT5); Phosphatidylglycerophosphatase and protein-tyrosine phosphatase 1 (Ptpmt1, Q9D622); Glycerol-3-phosphate acyltransferase; Cardiolipin synthase

Genes in the diagram:
Gpam, Crls1

Metabolites:
CDP-DG(12:0/14:0); Coenzyme A; Cytidine monophosphate; Cytidine triphosphate; Dihydroxyacetone phosphate; Glycerol 3-phosphate; Hydrogen Ion; Lauroyl-CoA; LysoPA(12:0/0:0); NAD; NADH; PA(12:0/14:0); PG(16:0/16:0); PGP(12:0/14:0); Phosphate; Pyrophosphate; Tetradecanoyl-CoA ; Water

Reactions among these elements:
1. Dihydroxyacetone phosphate + NADH => Glycerol 3-phosphate + NAD; catalysed by Glycerol-3-phosphate dehydrogenase [NAD(+)], cytoplasmic (Gpd1)
2. Lauroyl-CoA + Glycerol 3-phosphate => Coenzyme A + LysoPA(12:0/0:0); catalysed by Glycerol-3-phosphate acyltransferase (Gpam), glycerol-3-phosphate acyltransferase

References:
PMID 3027100, PMID 3755721, PMID 3015943, PMID 1721057, PMID 16682971, PMID 16141072